AGORA2 Escherichia coli P0304777 9: Drug metabolism
Organism: Escherichia coli P0304777 9
185 reactions and 4 genes.

- 1-hydroxy S-ibuprofen-glucuronide + Water → 1-hydroxy S-ibuprofen + D-glucuronate + proton in the cytosol. 1-hydroxy S-ibuprofen beta-glucuronidase, encoded by 1116170.3.1735_56.peg.
- 1-OH-midazolam-glucuronide + Water → 1-OH-midazolam + D-glucuronate in the cytosol. 1-OH-midazolam-glucuronide beta-glucuronidase, encoded by 1116170.3.1735_56.peg.
- 2-hydroxy-atorvastatin-acyl-glucuronide + Water → 2-hydroxy-atorvastatin-acid / ortho-hydroxy-atorvastatin acid + D-glucuronate + proton in the cytosol. 2-hydroxy-atorvastatin-acyl-glucuronide beta-glucuronidase, encoded by 1116170.3.1735_56.peg.
- 2-hydroxy-atorvastatin-lactone-glucuronide + Water → 2-hydroxy-atorvastatin-lactone / ortho-hydroxy-atorvastatin lactone + D-glucuronate in the cytosol. 2-hydroxy-atorvastatin-lactone-glucuronide beta-glucuronidase, encoded by 1116170.3.1735_56.peg.
- 2-hydroxy S-ibuprofen-glucuronide + Water → 2-hydroxy-S-ibuprofen + D-glucuronate + proton in the cytosol. 2-hydroxy-S-ibuprofen beta-glucuronidase, encoded by 1116170.3.1735_56.peg.
- 2-Hydroxy Carbamazepine Glucuronide + Water → 2-Hydroxycarbamazepine + D-glucuronate in the cytosol. 2-Hydroxy Carbamazepine Glucuronide beta-glucuronidase, encoded by 1116170.3.1735_56.peg.
- 2-Hydroxymetronidazole Glucuronide + Water → 2-Hydroxymetronidazole + D-glucuronate in the cytosol. 2-Hydroxymetronidazole Glucuronide beta-glucuronidase, encoded by 1116170.3.1735_56.peg.
- 3-hydroxy S-ibuprofen-glucuronide + Water → 3-hydroxy S-ibuprofen + D-glucuronate + proton in the cytosol. 3-hydroxy S-ibuprofen beta-glucuronidase, encoded by 1116170.3.1735_56.peg.
- 3-Hydroxy Carbamazepine Glucuronide + Water → 3-Hydroxycarbamazepine + D-glucuronate in the cytosol. 3-Hydroxy Carbamazepine Glucuronide beta-glucuronidase, encoded by 1116170.3.1735_56.peg.
- 3-Hydroxydesloratadine Glucuronide + Water → 3-Hydroxydesloratadine + D-glucuronate in the cytosol. 3-Hydroxydesloratadine Glucuronide beta-glucuronidase, encoded by 1116170.3.1735_56.peg.
- 3-Hydroxy N-Desethylamiodarone Glucuronide (3-Hydroxy_MDEA_Glc) (M15) + Water → 3-Hydroxy N-Desethylamiodarone (3-Hydroxy_MDEA) (M8) + D-glucuronate in the cytosol. 3-Hydroxy N-Desethylamiodarone Glucuronide (3-Hydroxy_MDEA_Glc) (M15) beta-glucuronidase, encoded by 1116170.3.1735_56.peg.
- 3-Hydroxymorphinan O-Glucuronide + Water → 3-Hydroxymorphinan + D-glucuronate in the cytosol. 3-Hydroxymorphinan O-Glucuronide beta-glucuronidase, encoded by 1116170.3.1735_56.peg.
- 4-Dehydroxytempol 1-O-Glucuronide + Water → 4-Dehydroxytempol + D-glucuronate + proton in the cytosol. 4-Dehydroxytempol 1-O-Glucuronide beta-glucuronidase, encoded by 1116170.3.1735_56.peg.
- 4-OH-midazolam-glucuronide + Water → 4-OH-midazolam + D-glucuronate in the cytosol. 4-OH-midazolam-glucuronide beta-glucuronidase, encoded by 1116170.3.1735_56.peg.
- 4-Hydroxydiclofenac Glucuronide + Water → 4-Hydroxydiclofenac + D-glucuronate + proton in the cytosol. 4-Hydroxydiclofenac Glucuronide beta-glucuronidase, encoded by 1116170.3.1735_56.peg.
- 4-Hydroxybenzyl Ketoprofen Glucuronide + Water → 4-Hydroxybenzyl Ketoprofen + D-glucuronate + proton in the cytosol. 4-Hydroxybenzyl Ketoprofen Glucuronide beta-glucuronidase, encoded by 1116170.3.1735_56.peg.
- 4-Hydroxy Levamisole Glucuronide + Water → 4-Hydroxy Levamisole (M1) + D-glucuronate in the cytosol. 4-Hydroxy Levamisole Glucuronide beta-glucuronidase, encoded by 1116170.3.1735_56.peg.
- 4-Hydroxymethamphetamine Glucuronide + Water → 4-Hydroxymethamphetamine + D-glucuronate + proton in the cytosol. 4-Hydroxymethamphetamine Glucuronide beta-glucuronidase, encoded by 1116170.3.1735_56.peg.
- 4-Hydroxypropranolol Glucuronide + Water → 4-Hydroxypropanolol + D-glucuronate in the cytosol. 4-Hydroxypropranolol Glucuronide beta-glucuronidase, encoded by 1116170.3.1735_56.peg.
- 4-Hydroxy Triazolam Glucuronide + Water → 4-Hydroxytriazolam + D-glucuronate in the cytosol. 4-Hydroxy Triazolam Glucuronide beta-glucuronidase, encoded by 1116170.3.1735_56.peg.
- 4-Hydroxyvoriconazole Glucuronide + Water → 4-Hydroxyvoriconazole + D-glucuronate + proton in the cytosol. 4-Hydroxyvoriconazole Glucuronide beta-glucuronidase, encoded by 1116170.3.1735_56.peg.
- 5,6-Dihydro-5-fluorouracil + Nicotinamide adenine dinucleotide phosphate ⇌ 5-Fluorouracil + proton + Nicotinamide adenine dinucleotide phosphate - reduced in the cytosol. Dihydrouracil Dehydrogenase (NADP) (5,6-dihydro-fluorouracil), encoded by 1116170.3.2261_36.peg.
- 5-hydroxy-fluvastatin-glucuronide + Water → 5-hydroxy-fluvastatin + D-glucuronate in the cytosol. 5-hydroxy-fluvastatin-glucuronide beta-glucuronidase, encoded by 1116170.3.1735_56.peg.
- 5-Hydroxy-Sulfapyridine-O-Glucuronide + Water → 5-Hydroxy-Sulfapyridine + D-glucuronate + proton in the cytosol. 5-Hydroxy-Sulfapyridine-O-Glucuronide beta-glucuronidase, encoded by 1116170.3.1735_56.peg.
- 6-beta-OH-gliclazide-glucuronide + Water → 6-beta-OH-gliclazide + D-glucuronate in the cytosol. 6-beta-OH-gliclazide-glucuronide beta-glucuronidase, encoded by 1116170.3.1735_56.peg.
- 6-hydroxy-fluvastatin-glucuronide + Water → 6-hydroxy-fluvastatin + D-glucuronate in the cytosol. 6-hydroxy-fluvastatin-glucuronide beta-glucuronidase, encoded by 1116170.3.1735_56.peg.
- 7-beta-OH-gliclazide-glucuronide + Water → 7-beta-OH-gliclazide + D-glucuronate in the cytosol. 7-beta-OH-gliclazide beta-glucuronidase, encoded by 1116170.3.1735_56.peg.
- 7-hydroxy-Efavirenz Glucuronide + Water → 7-hydroxy-Efavirenz + D-glucuronate + proton in the cytosol. 7-hydroxy-Efavirenz Glucuronide beta-glucuronidase, encoded by 1116170.3.1735_56.peg.
- 8,14-Dihydroxyefavirenz Glucuronide + Water → 8,14-Dihydroxyefavirenz + D-glucuronate + proton in the cytosol. 8 14-Dihydroxyefavirenz Glucuronide beta-glucuronidase, encoded by 1116170.3.1735_56.peg.
- 8-hydroxy-Efavirenz Glucuronide + Water → 8-hydroxy-Efavirenz + D-glucuronate + proton in the cytosol. 8-hydroxy-Efavirenz Glucuronide beta-glucuronidase, encoded by 1116170.3.1735_56.peg.
- 5-Aminosalicylic Acid (Mesalamine) + Acetyl-CoA → N-Acetyl-5-Aminosalicylic Acid + Coenzyme A in the cytosol. 5-aminosalicylic acid acetylation, encoded by 1116170.3.1591_48.peg.
- Acetaminophen glucuronide + Water → acetaminophen/ paracetamol + D-glucuronate in the cytosol. Acetaminophen glucuronide beta-glucuronidase, encoded by 1116170.3.1735_56.peg.
- Acetaminophen Glucuronide + Water → acetaminophen/ paracetamol + D-glucuronate in the cytosol. Acetaminophen Glucuronide beta-glucuronidase, encoded by 1116170.3.1735_56.peg.
- Acetyl 4-Aminobenzoylglycine Glucuronide + Water → Acetyl 4-Aminobenzoylglycine + D-glucuronate in the cytosol. Acetyl 4-Aminobenzoylglycine Glucuronide beta-glucuronidase, encoded by 1116170.3.1735_56.peg.
- O2 [periplasm] + R788 (Fostamatinib) [periplasm] → Carbon dioxide [periplasm] + proton [cytosol] + hydrogenphosphate [cytosol] + R406 [periplasm]. Glycerone Phosphate Phosphohydrolase (Fostamatinib), periplasmatic, no gene assigned.
- 4-Hydroxyalprazolam Glucuronide + Water → 4-Hydroxyalprazolam + D-glucuronate in the cytosol. 4-Hydroxyalprazolam Glucuronide beta-glucuronidase, encoded by 1116170.3.1735_56.peg.
- Alpha-Hydroxyalprazolam Glucuronide + Water → Alpha-Hydroxyalprazolam + D-glucuronate in the cytosol. Alpha-Hydroxyalprazolam Glucuronide beta-glucuronidase, encoded by 1116170.3.1735_56.peg.
- Desmethylalfentanil Glucuronide (AM14 Glucuronide) + Water → Desmethylalfentanil (AM14) + D-glucuronate + proton in the cytosol. Desmethylalfentanil Glucuronide (AM14 Glucuronide) beta-glucuronidase, encoded by 1116170.3.1735_56.peg.
- AM1c-glucuronide (cyclosporine) + Water → AM1c (cyclosporine) + D-glucuronate in the cytosol. AM1c-glucuronide (cyclosporine) beta-glucuronidase, encoded by 1116170.3.1735_56.peg.
- N-(4-Hydroxyphenyl)Propanamide Glucuronide (AM5 Glucuronide) + Water → N-(4-Hydroxyphenyl)Propanamide (AM5) + D-glucuronate + proton in the cytosol. N-(4-Hydroxyphenyl)Propanamide Glucuronide (AM5 Glucuronide) beta-glucuronidase, encoded by 1116170.3.1735_56.peg.
- Desmethylnoralfentanil Glucuronide (AM6 Glucuronide) + Water → Desmethylnoralfentanil (AM6) + D-glucuronate + proton in the cytosol. Desmethylnoralfentanil Glucuronide (AM6 Glucuronide) beta-glucuronidase, encoded by 1116170.3.1735_56.peg.
- Carboxylamiodarone Glucuronide (M19) + Water → Carboxylamiodarone (M12) + D-glucuronate + proton in the cytosol. Carboxylamiodarone Glucuronide (M19) beta-glucuronidase, encoded by 1116170.3.1735_56.peg.
- Amiodarone Glucuronide (M16) + Water → Amiodarone + D-glucuronate + proton in the cytosol. Amiodarone Glucuronide (M16) beta-glucuronidase, encoded by 1116170.3.1735_56.peg.
- Amantadine M6 Glucuronide + Water → Oxidation Product Of M3 M6 + D-glucuronate in the cytosol. Amantadine M6 Glucuronide beta-glucuronidase, encoded by 1116170.3.1735_56.peg.
- 4-Aminobenzoylglycine Glucuronide + Water → 4-Aminobenzoylglycine + D-glucuronate in the cytosol. 4-Aminobenzoylglycine Glucuronide beta-glucuronidase, encoded by 1116170.3.1735_56.peg.
- atorvastatin-acyl-glucuronide / G2 → atorvastatin-lactone + D-glucuronate in the cytosol. atorvastatin-acyl-glucuronide / G2 beta-glucuronidase, encoded by 1116170.3.1735_56.peg.
- atorvastatin-ether-glucuronide -G1 + 2 Water → atorvastatin-acid + 2 D-glucuronate in the cytosol. atorvastatin-ether-glucuronide -G1 beta-glucuronidase, encoded by 1116170.3.1735_56.peg.
- atorvastatin-lactone-ether-glucuronide / G3 + Water → atorvastatin-lactone + D-glucuronate in the cytosol. atorvastatin-lactone-ether-glucuronide / G3 beta-glucuronidase, encoded by 1116170.3.1735_56.peg.
- Bis-(P-Hydroxy-Phenyl)-Pyridyl-2-Methane Glucuronide + Water → (Bis-(P-Hydroxyphenyl)-Pyridyl-2-Methane + D-glucuronate + proton in the cytosol. Bis-(P-Hydroxy-Phenyl)-Pyridyl-2-Methane Glucuronide beta-glucuronidase, encoded by 1116170.3.1735_56.peg.
- BILR M10 + Water → BILR 355 + D-glucuronate + proton in the cytosol. BILR M10 beta-glucuronidase, encoded by 1116170.3.1735_56.peg.
- BILR M12 + Water → BILR M7 + D-glucuronate + proton in the cytosol. BILR M12 beta-glucuronidase, encoded by 1116170.3.1735_56.peg.
- BILR M15 + Water → BILR M14 + D-glucuronate + proton in the cytosol. BILR M15 beta-glucuronidase, encoded by 1116170.3.1735_56.peg.
- BILR M16 + Water → BILR 355 + D-glucuronate + proton in the cytosol. BILR M16 beta-glucuronidase, encoded by 1116170.3.1735_56.peg.
- Bosentan Glucuronide + Water → Bosentan + D-glucuronate + proton in the cytosol. Bosentan Glucuronide beta-glucuronidase, encoded by 1116170.3.1735_56.peg.
- Benzoic Acid Glucuronide + Water → benzoate + D-glucuronate + proton in the cytosol. Benzoic Acid Glucuronide beta-glucuronidase, encoded by 1116170.3.1735_56.peg.
- Chloramphenicol [periplasm] + proton [cytosol] + Nicotinamide adenine dinucleotide phosphate - reduced [cytosol] ⇌ Water [cytosol] + Nicotinamide adenine dinucleotide phosphate [cytosol] + Nitrosochloramphenicol [periplasm]. Chloramphenicol Microbiota nitroreduction, periplasmatic, no gene assigned.
- S-carboxy ibuprofen glucuronide + Water → S-carboxy ibuprofen + D-glucuronate + proton in the cytosol. S-carboxy ibuprofen beta-glucuronidase, encoded by 1116170.3.1735_56.peg.
- Carbamazepine Glucuronide + Water → Carbamazepine + D-glucuronate in the cytosol. Carbamazepine Glucuronide beta-glucuronidase, encoded by 1116170.3.1735_56.peg.
- 4 proton [cytosol] + 0.5 O2 [cytosol] + Ubiquinol-8 [cytosol] → Water [cytosol] + 4 proton [periplasm] + Ubiquinone-8 [cytosol]. Cytochrome Cbb3 oxidase (Ubiquinol), periplasmatic, no gene assigned.
- CD6168 Glucuronide + Water → CD6168 + D-glucuronate + 2 proton in the cytosol. CD6168 Glucuronide beta-glucuronidase, encoded by 1116170.3.1735_56.peg.
- Chloramphenicol 3-Glucuronide + Water → Chloramphenicol + D-glucuronate in the cytosol. Chloramphenicol 3-Glucuronide beta-glucuronidase, encoded by 1116170.3.1735_56.peg.
- Carboxycelecoxib Glucuronide + Water → Carboxycelecoxib + D-glucuronate + proton in the cytosol. Carboxycelecoxib Glucuronide beta-glucuronidase, encoded by 1116170.3.1735_56.peg.
- Celecoxib Glucuronide + Water → Celecoxib + D-glucuronate in the cytosol. Celecoxib Glucuronide beta-glucuronidase, encoded by 1116170.3.1735_56.peg.
- Clopidogrel Acyl-Beta-D-Glucuronide + Water → Clopidogrel Carboxylic Acid + D-glucuronate in the cytosol. Clopidogrel Acyl-Beta-D-Glucuronide beta-glucuronidase, encoded by 1116170.3.1735_56.peg.
- cerivastatin-M1-glucuronide + Water → cerivastatin-M1 + D-glucuronate in the cytosol. cerivastatin-M1-glucuronide beta-glucuronidase, encoded by 1116170.3.1735_56.peg.
- cerivastatin-M23-glucuronide + Water → cerivastatin-M23 + D-glucuronate in the cytosol. cerivastatin-M23-glucuronide beta-glucuronidase, encoded by 1116170.3.1735_56.peg.
- Clonazepam [periplasm] + 3 proton [cytosol] + 3 Nicotinamide adenine dinucleotide phosphate - reduced [cytosol] ⇌ 7-Aminoclonazepam [periplasm] + 2 Water [cytosol] + 3 Nicotinamide adenine dinucleotide phosphate [cytosol]. Clonazepam Microbiota nitroreduction, periplasmatic, no gene assigned.
- Deaminated Amiodarone Glucuronide (M14) + Water → Deaminated Amiodarone (M5) + D-glucuronate in the cytosol. Deaminated Amiodarone Glucuronide (M14) beta-glucuronidase, encoded by 1116170.3.1735_56.peg.
- Diclofenac Acyl Glucuronide + Water → Diclofenac + D-glucuronate + proton in the cytosol. Diclofenac Acyl Glucuronide beta-glucuronidase, encoded by 1116170.3.1735_56.peg.
- Di-N-Desethylamiodarone Glucuronide Conjugate (DDEA_Glc) + Water → Di-N-Desethylamiodarone (DDEA) + D-glucuronate in the cytosol. Di-N-Desethylamiodarone Glucuronide Conjugate (DDEA_Glc) beta-glucuronidase, encoded by 1116170.3.1735_56.peg.
- Desmethylastemozole Glucuronide + Water → Desmethylastemizole + D-glucuronate in the cytosol. Desmethylastemozole Glucuronide beta-glucuronidase, encoded by 1116170.3.1735_56.peg.
- Digoxin 16-Glucuronide + Water → Digoxin + D-glucuronate + proton in the cytosol. Digoxin 16-Glucuronide beta-glucuronidase, encoded by 1116170.3.1735_56.peg.
- Deleobuvir Glucuronide + Water → Deleobuvir + D-glucuronate + 2 proton in the cytosol. Deleobuvir Glucuronide beta-glucuronidase, encoded by 1116170.3.1735_56.peg.
- Donepezil Metabolite M11 + Water → 6-O-Desmethyldonepezil + D-glucuronate in the cytosol. Donepezil Metabolite M11 beta-glucuronidase, encoded by 1116170.3.1735_56.peg.
- Donepezil Metabolite M12 + Water → 5-O-Desmethyl Donepezil + D-glucuronate in the cytosol. Donepezil Metabolite M12 beta-glucuronidase, encoded by 1116170.3.1735_56.peg.
- Donepezil Metabolite M13 + Water → Donepezil Metabolite M9 + D-glucuronate in the cytosol. Donepezil Metabolite M13 beta-glucuronidase, encoded by 1116170.3.1735_56.peg.
- Donepezil Metabolite M14 + Water → Donepezil Metabolite M9 + D-glucuronate in the cytosol. Donepezil Metabolite M14 beta-glucuronidase, encoded by 1116170.3.1735_56.peg.
- Etravarine Dihydroxylated Glucuronide + Water → Etravarine Dihydroxylated (M4, M5, M6) + D-glucuronate + proton in the cytosol. Etravarine Dihydroxylated Glucuronide beta-glucuronidase, encoded by 1116170.3.1735_56.peg.
- Dihydroxyvoriconazole Glucuronide + Water → Dihydroxyvoriconazole + D-glucuronate + proton in the cytosol. Dihydroxyvoriconazole Glucuronide beta-glucuronidase, encoded by 1116170.3.1735_56.peg.
- Dextrorphan O-Glucuronide + Water → Dextrorphan + D-glucuronate + proton in the cytosol. Dextrorphan O-Glucuronide beta-glucuronidase, encoded by 1116170.3.1735_56.peg.
- Efavirenz Glucuronide + Water → Efavirenz + D-glucuronate + proton in the cytosol. Efavirenz Glucuronide beta-glucuronidase, encoded by 1116170.3.1735_56.peg.
- Eltrombopag Glucuronide (M2) + Water → Eltrombopag + D-glucuronate + proton in the cytosol. Eltrombopag Glucuronide (M2) beta-glucuronidase, encoded by 1116170.3.1735_56.peg.
- Eltrombopag M4 (Glucuronide Conjugate) + Water → D-glucuronate + proton + Sb_Y (Intermediate Of M4) in the cytosol. Eltrombopag M4 (Glucuronide Conjugate) beta-glucuronidase, encoded by 1116170.3.1735_56.peg.
- 17beta-estradiol 3-glucosiduronic acid + Water → Estradiol c + D-glucuronate + proton in the cytosol. Estradiol-17-glucuronide beta-glucuronidase, encoded by 1116170.3.1735_56.peg.
- 16-Glucuronide-estriol + Water → Estriol c + D-glucuronate + proton in the cytosol. Estriol-16-glucuronide beta-glucuronidase, encoded by 1116170.3.1735_56.peg.
- estrone 3-glucosiduronic acid + Water → Estrone cytosol + D-glucuronate + proton in the cytosol. Estrone-3-glucuronide beta-glucuronidase, encoded by 1116170.3.1735_56.peg.
- Ezetimibe Glucuronide + Water → Ezetimibe + D-glucuronate in the cytosol. Ezetimibe Glucuronide beta-glucuronidase, encoded by 1116170.3.1735_56.peg.
- 5-Fluorocytosine + Water + proton → 5-Fluorouracil + Ammonium in the cytosol. Cytosine Deaminase (5-Fluorocytosine), encoded by 1116170.3.339.peg.
- 5-Fluorocytosine + Water + proton → 5-Fluorouracil + Ammonium in the periplasm. Cytosine Deaminase (5-Fluorocytosine), periplasmatic, no gene assigned.
- fluvstatin-glucuronide + Water → fluvastatin + D-glucuronate in the cytosol. fluvstatin-glucuronide beta-glucuronidase, encoded by 1116170.3.1735_56.peg.
- des-isopropyl-dihydro-fluvastatin-tetranor-glucuronide + Water → des-isopropyl-dihydro-fluvastatin-tetranor + D-glucuronate in the cytosol. des-isopropyl-dihydro-fluvastatin-tetranor-glucuronide beta-glucuronidase, encoded by 1116170.3.1735_56.peg.
- Galantamine Glucuronide + Water → D-glucuronate + Galantamine in the cytosol. Galantamine Glucuronide beta-glucuronidase, encoded by 1116170.3.1735_56.peg.
- Gemfibrozil 1-O-Beta-Glucuronide + Water → D-glucuronate + Gemfibrozil + proton in the cytosol. Gemfibrozil 1-O-Beta-Glucuronide beta-glucuronidase, encoded by 1116170.3.1735_56.peg.
- M3 Glucuronide + Water → D-glucuronate + Gemfibrozil M3 (Benzoic Acid Metabolite) + proton in the cytosol. M3 Glucuronide beta-glucuronidase, encoded by 1116170.3.1735_56.peg.
- M2 Glucuronide + Water → D-glucuronate + Gemfibrozil M2 (Benzyl Alcohol Metabolite) + proton in the cytosol. M2 Glucuronide beta-glucuronidase, encoded by 1116170.3.1735_56.peg.
- M1 Glucuronide + Water → D-glucuronate + Gemfibrozil M1 (4-Ring Hydroxylated Metabolite) + proton in the cytosol. M1 Glucuronide beta-glucuronidase, encoded by 1116170.3.1735_56.peg.
- glucuronide-thiomethyl-acetaminophen conjugate + Water → D-glucuronate + thiomethyl-conjugate-acetaminophen in the cytosol. glucuronide-thiomethyl-acetaminophen conjugate beta-glucuronidase, encoded by 1116170.3.1735_56.peg.
- ATP [cytosol] + Water [cytosol] + potassium [periplasm] → ADP [cytosol] + proton [periplasm] + potassium [cytosol] + hydrogenphosphate [cytosol]. H+/K+ Gastric/Non-Gastric P-ATPase And ABC ATPase, periplasmatic (EC 3.6.3.10, 3.6.3.12), no gene assigned.
- Water + Hesperetin 3,7-Diglucuronide → D-glucuronate + Hesperetin 7-O-Glucuronide (Aglycone Of Hesperidin) in the cytosol. Hesperetin 3 7-Diglucuronide beta-glucuronidase, encoded by 1116170.3.1735_56.peg.
- Water + Hesperetin 7-O-Glucuronide (Aglycone Of Hesperidin) → D-glucuronate + Hesperetin in the cytosol. Hesperetin 7-O-Glucuronide (Aglycone Of Hesperidin) beta-glucuronidase, encoded by 1116170.3.1735_56.peg.
- Water + Hesperetin 3,7-Diglucuronide → D-glucuronate + Hesperetin 3-O-Glucuronide (Aglycone Of Hesperidin) in the cytosol. Hesperetin 3 7-Diglucuronide beta-glucuronidase, encoded by 1116170.3.1735_56.peg.
- Water + Hesperetin 3-O-Glucuronide (Aglycone Of Hesperidin) → D-glucuronate + Hesperetin in the cytosol. Hesperetin 3-O-Glucuronide (Aglycone Of Hesperidin) beta-glucuronidase, encoded by 1116170.3.1735_56.peg.
- Water + Hesperetin 3-O-Glucuronide 7-Sulfate → D-glucuronate + proton + Hesperetin 7-O-Sulfate in the cytosol. Hesperetin 3-O-Glucuronide 7-Sulfate beta-glucuronidase, encoded by 1116170.3.1735_56.peg.
- Water + Hesperetin 7-O-Glucuronide 3-Sulfate → D-glucuronate + proton + Hesperetin 3-O-Sulfate in the cytosol. Hesperetin 7-O-Glucuronide 3-Sulfate beta-glucuronidase, encoded by 1116170.3.1735_56.peg.
- Water + ibuprofen acyl glucuronide → D-glucuronate + proton + ibuprofen-S in the cytosol. ibuprofen acyl glucuronide beta-glucuronidase, encoded by 1116170.3.1735_56.peg.
- Water + Indomethacin Glucuronide → D-glucuronate + proton + Indomethacin in the cytosol. Indomethacin Glucuronide beta-glucuronidase, encoded by 1116170.3.1735_56.peg.
- Water + Indanyl Glucuronide M1 → D-glucuronate + proton + Indinavir in the cytosol. Indanyl Glucuronide M1 beta-glucuronidase, encoded by 1116170.3.1735_56.peg.
- Acetyl-CoA + Isoniazid ⇌ N-Acetylisoniazid + Coenzyme A in the cytosol. 5-aminosalicylic acid acetylation, encoded by 1116170.3.1591_48.peg.
- Water + Isosorbide 5-Mononitrate 2-Beta-D-Glucuronide → D-glucuronate + Isosorbide 5-Mononitrate in the cytosol. Isosorbide 5-Mononitrate 2-Beta-D-Glucuronide beta-glucuronidase, encoded by 1116170.3.1735_56.peg.
- Water + Ketoprofen Glucuronide → D-glucuronate + proton + Ketoprofen (2-(3-Benzoylphenyl)Propionic Acid) in the cytosol. Ketoprofen Glucuronide beta-glucuronidase, encoded by 1116170.3.1735_56.peg.
- Water + Losartan-N1-glucuronide → D-glucuronate + proton + Losartan in the cytosol. Losartan-N1-glucuronide beta-glucuronidase, encoded by 1116170.3.1735_56.peg.
- Water + Losartan-M4 (glucuronide derivative) → D-glucuronate + proton + Losartan-E3174/ losartan-M6 in the cytosol. Losartan-M4 (glucuronide derivative) beta-glucuronidase, encoded by 1116170.3.1735_56.peg.
- Water + Losartan-N2-glucuronide / Losartan-M7 → D-glucuronate + proton + Losartan in the cytosol. Losartan-N2-glucuronide / Losartan-M7 beta-glucuronidase, encoded by 1116170.3.1735_56.peg.
- Water + Midazolam-Glucuronide → D-glucuronate + proton + Midazolam in the cytosol. Midazolam-glucuronide beta-glucuronidase, encoded by 1116170.3.1735_56.peg.
- Water + Midazolam Glucuronide → D-glucuronate + Midazolam in the cytosol. Midazolam Glucuronide beta-glucuronidase, encoded by 1116170.3.1735_56.peg.
- Water + Misonidazole Glucuronide → D-glucuronate + Misonidazole in the cytosol. Misonidazole Glucuronide beta-glucuronidase, encoded by 1116170.3.1735_56.peg.
- Water + Morphine 3-Glucuronide → D-glucuronate + proton + Morphine in the cytosol. Morphine 3-Glucuronide beta-glucuronidase, encoded by 1116170.3.1735_56.peg.
- Water + Morphine 6-Glucuronide → D-glucuronate + proton + Morphine in the cytosol. Morphine 6-Glucuronide beta-glucuronidase, encoded by 1116170.3.1735_56.peg.
- Water + Metronidazole Beta-D-Glucuronide → D-glucuronate + Metronidazole in the cytosol. Metronidazole Beta-D-Glucuronide beta-glucuronidase, encoded by 1116170.3.1735_56.peg.
- Water + Nisoldipine (M5) Glucuronide → D-glucuronate + proton + Nisoldipine (M5) in the cytosol. Nisoldipine (M5) Glucuronide beta-glucuronidase, encoded by 1116170.3.1735_56.peg.
- Water + proton + Norverapamil Glucuronide → D-glucuronate + Norverapamil in the cytosol. Norverapamil Glucuronide beta-glucuronidase, encoded by 1116170.3.1735_56.peg.
- Norverapamil [cytosol] → Norverapamil [periplasm]. beta-glucuronidase reaction product export Norverapamil, periplasmatic, no gene assigned.
- 3 proton [periplasm] + 3 Nicotinamide adenine dinucleotide phosphate - reduced [cytosol] + Nitrazepam, Benzalin, Neozepam [periplasm] ⇌ 7-Amino Nitrozepam [periplasm] + 2 Water [periplasm] + 3 Nicotinamide adenine dinucleotide phosphate [cytosol]. Nitrazepam Microbiota nitroreduction, periplasmatic, no gene assigned.
- N-Hydroxylated Phenacetin Glucuronide + Water → N-Hydroxylated Phenacetin + D-glucuronate in the cytosol. N-Hydroxylated Phenacetin Glucuronide beta-glucuronidase, encoded by 1116170.3.1735_56.peg.
- Water + O-Desmethylepigalantamine Glucuronide → D-glucuronate + O-Desmethylepigalantamine in the cytosol. O-Desmethylepigalantamine Glucuronide beta-glucuronidase, encoded by 1116170.3.1735_56.peg.
- Water + O-Desmethylgalantamine Glucuronide → D-glucuronate + O-Desmethylgalantamine in the cytosol. O-Desmethylgalantamine Glucuronide beta-glucuronidase, encoded by 1116170.3.1735_56.peg.
- Water + Etravarine Monohydroxylated Glucuronide (M7) → D-glucuronate + proton + Etravarine Monohydroxylated (M1, M2, M3) in the cytosol. Etravarine Monohydroxylated Glucuronide (M7) beta-glucuronidase, encoded by 1116170.3.1735_56.peg.
- Water + Phenobarbital O-Glucuronide → D-glucuronate + P-Hydroxyphenobarbital in the cytosol. Phenobarbital O-Glucuronide beta-glucuronidase, encoded by 1116170.3.1735_56.peg.
- Water + 3-(3-Hydroxyphenyl)Propionate Glucuronide → D-glucuronate + p-hydroxyphenylpropionic acid in the cytosol. 3-(3-Hydroxyphenyl)Propionate Glucuronide beta-glucuronidase, encoded by 1116170.3.1735_56.peg.
- Water + Phenacetin Glucuronide → N-Hydroxylated Phenacetin + D-glucuronate in the cytosol. Phenacetin Glucuronide beta-glucuronidase, encoded by 1116170.3.1735_56.peg.
- Water + Probenecid Acyl Beta-D-Glucuronide → D-glucuronate + proton + Probenecid in the cytosol. Probenecid Acyl Beta-D-Glucuronide beta-glucuronidase, encoded by 1116170.3.1735_56.peg.
- Water + Prontosil Glucuronide → D-glucuronate + Prontosil in the cytosol. Prontosil Glucuronide beta-glucuronidase, encoded by 1116170.3.1735_56.peg.
- Water + Propranolol Glucuronide → D-glucuronate + Propranolol in the cytosol. Propranolol Glucuronide beta-glucuronidase, encoded by 1116170.3.1735_56.peg.
- Water + Paroxetine Mii Glucuronide → D-glucuronate + proton + Paroxetine Mii in the cytosol. Paroxetine Mii Glucuronide beta-glucuronidase, encoded by 1116170.3.1735_56.peg.
- Water + Paroxetine Mi Glucuronide → D-glucuronate + proton + Paroxetine Mi in the cytosol. Paroxetine Mi Glucuronide beta-glucuronidase, encoded by 1116170.3.1735_56.peg.
- 2 Water + pitavastatin-glucuronide → 2 D-glucuronate + 2 proton + pitavastatin in the cytosol. pitavastatin-glucuronide beta-glucuronidase, encoded by 1116170.3.1735_56.peg.
- Water + pravastatin glucuronide → D-glucuronate + pravastatin in the cytosol. pravastatin glucuronide beta-glucuronidase, encoded by 1116170.3.1735_56.peg.
- Water + Lactam N-Glucuronide Of R406 → D-glucuronate + proton + R406 in the cytosol. Lactam N-Glucuronide Of R406 beta-glucuronidase, encoded by 1116170.3.1735_56.peg.
- Water + Glucuronide R529 → D-glucuronate + proton + R529 in the cytosol. Glucuronide R529 beta-glucuronidase, encoded by 1116170.3.1735_56.peg.
- Water + regorafenib-N-ß-glucuronide → D-glucuronate + proton + Regorafenib in the cytosol. Regorafenib-glucuronide beta-glucuronidase, encoded by 1116170.3.1735_56.peg.
- Water + Repaglinide Acyl-Beta-D-Glucuronide → D-glucuronate + proton + Repaglinide in the cytosol. Repaglinide Acyl-Beta-D-Glucuronide beta-glucuronidase, encoded by 1116170.3.1735_56.peg.
- Water + SKF 104557 Carbamyl Glucuronide → Carbon dioxide + D-glucuronate + proton + SKF 104557 (N-Despropyl Ropinirole) in the cytosol. SKF 104557 Carbamyl Glucuronide beta-glucuronidase, encoded by 1116170.3.1735_56.peg.
- Water + SKF 96990 Glucuronide → D-glucuronate + SKF 96990 in the cytosol. SKF 96990 Glucuronide beta-glucuronidase, encoded by 1116170.3.1735_56.peg.
- Water + SKF 89124 Glucuronide → D-glucuronate + Hydroxy Ropinirole in the cytosol. SKF 89124 Glucuronide beta-glucuronidase, encoded by 1116170.3.1735_56.peg.
- 2 Water + rosuvastatin-glucuronide → 2 D-glucuronate + 2 proton + rosuvastatin in the cytosol. rosuvastatin-glucuronide beta-glucuronidase, encoded by 1116170.3.1735_56.peg.
- R-6-Hydroxywarfarin Glucuronate + Water → R-6-Hydroxywarfarin + D-glucuronate + 2 proton in the cytosol. R-6-Hydroxywarfarin Glucuronate beta-glucuronidase, encoded by 1116170.3.1735_56.peg.
- R-7-Hydroxy Warfarin Glucuronate + Water → R-7-Hydroxywarfarin + D-glucuronate + 2 proton in the cytosol. R-7-Hydroxy Warfarin Glucuronate beta-glucuronidase, encoded by 1116170.3.1735_56.peg.
- R-8-Hydroxywarfarin Glucuronate + Water → R-8-Hydroxywarfarin + D-glucuronate + 2 proton in the cytosol. R-8-Hydroxywarfarin Glucuronate beta-glucuronidase, encoded by 1116170.3.1735_56.peg.
- Water + SCH 488128 → Ezetimibe + D-glucuronate in the cytosol. SCH 488128 beta-glucuronidase, encoded by 1116170.3.1735_56.peg.
- Water + SCH 57871 Glucuronide → D-glucuronate + SCH 57871 in the cytosol. SCH 57871 Glucuronide beta-glucuronidase, encoded by 1116170.3.1735_56.peg.
- 2-Demethylmenaquinol 8 [cytosol] + selenate [periplasm] → 2-Demethylmenaquinone 8 [cytosol] + Water [periplasm] + selenite [periplasm]. Selenate reductase (2-demethylmenaquinone), periplasmatic, no gene assigned.
- Menaquinol 8 [cytosol] + selenate [periplasm] → Water [periplasm] + Menaquinone 8 [cytosol] + selenite [periplasm]. Selenate reductase (Menaquinol), periplasmatic, no gene assigned.
- Water + Nw 1689 Acyl Glucuronide → D-glucuronate + proton + Nw 1689 (N-Dealkylated Safinamide) in the cytosol. Nw 1689 Acyl Glucuronide beta-glucuronidase, encoded by 1116170.3.1735_56.peg.
- Water + Sulfathiazole Glucuronide → D-glucuronate + Sulfathiazole in the cytosol. Sulfathiazole Glucuronide beta-glucuronidase, encoded by 1116170.3.1735_56.peg.
- Water + simvastatin-acyl-glucuronide → D-glucuronate + proton + simvastatin dihydroxy acid form in the cytosol. simvastatin-acyl-glucuronide beta-glucuronidase, encoded by 1116170.3.1735_56.peg.
- Water + 2-Sulfamoylacetylphenol Glucuronide → D-glucuronate + proton + 2-Sulfamoylacetylphenol in the cytosol. 2-Sulfamoylacetylphenol Glucuronide beta-glucuronidase, encoded by 1116170.3.1735_56.peg.
- Water + SN38 glucuronide → D-glucuronate + proton + SN-38 in the cytosol. SN38 glucuronide beta-glucuronidase, encoded by 1116170.3.1735_56.peg.
- Water + Sulfinpyrazone Glucuronide → D-glucuronate + Sulfinpyrazone in the cytosol. Sulfinpyrazone Glucuronide beta-glucuronidase, encoded by 1116170.3.1735_56.peg.
- Water + Sulfinpyrazone Sulfone Glucuronide → D-glucuronate + Sulfinpyrazone Sulfone in the cytosol. Sulfinpyrazone Sulfone Glucuronide beta-glucuronidase, encoded by 1116170.3.1735_56.peg.
- Water + Sitagliptin M3 (Ether Glucuronide Conjugate Of A Hydroxylated Derivative) → D-glucuronate + Sitagliptin in the cytosol. Sitagliptin M3 (Ether Glucuronide Conjugate Of A Hydroxylated Derivative) beta-glucuronidase, encoded by 1116170.3.1735_56.peg.
- Water + proton + Sitagliptin M4 (N-Carbomyl Glucuronide Conjugate) → Carbon dioxide + D-glucuronate + Sitagliptin in the cytosol. Sitagliptin M4 (N-Carbomyl Glucuronide Conjugate) beta-glucuronidase, encoded by 1116170.3.1735_56.peg.
- S-4-Hydroxywarfarin Glucuronate + Water → S-4-Hydroxywarfarin + D-glucuronate + 2 proton in the cytosol. S-4-Hydroxywarfarin Glucuronate beta-glucuronidase, encoded by 1116170.3.1735_56.peg.
- S-6-Hydroxywarfarin Glucuronate + Water → S-6-Hydroxywarfarin + D-glucuronate + 2 proton in the cytosol. S-6-Hydroxywarfarin Glucuronate beta-glucuronidase, encoded by 1116170.3.1735_56.peg.
- Water + N-(2-Methyl-3-Chlorophenyl)-Anthranilic Acid → D-glucuronate + proton + Tolfenamic Acid in the cytosol. N-(2-Methyl-3-Chlorophenyl)-Anthranilic Acid beta-glucuronidase, encoded by 1116170.3.1735_56.peg.
- Water + Troglitazone Glucuronide → D-glucuronate + Troglitazone in the cytosol. Troglitazone Glucuronide beta-glucuronidase, encoded by 1116170.3.1735_56.peg.
- 2 proton [periplasm] + Nicotinamide adenine dinucleotide - reduced [cytosol] + Nicotinamide adenine dinucleotide phosphate [cytosol] → 2 proton [cytosol] + Nicotinamide adenine dinucleotide [cytosol] + Nicotinamide adenine dinucleotide phosphate - reduced [cytosol]. NAD(P) transhydrogenase, periplasmatic (EC 1.6.1.1), no gene assigned.
- Water + N-(2-Hydroxymethyl-3-Chlorophenyl)-Anthranilic Acid → D-glucuronate + proton + Tolfenamic Acid 2 in the cytosol. N-(2-Hydroxymethyl-3-Chlorophenyl)-Anthranilic Acid beta-glucuronidase, encoded by 1116170.3.1735_56.peg.
- Water + N-(2-Hydroxymethyl-3-Chloro-4-Hydroxyphenyl)-Anthranilic Acid → D-glucuronate + proton + Tolfenamic Acid 2A in the cytosol. N-(2-Hydroxymethyl-3-Chloro-4-Hydroxyphenyl)-Anthranilic Acid beta-glucuronidase, encoded by 1116170.3.1735_56.peg.
- Water + N-(2-Formyl-3-Chlorophenyl) Anthranilic Acid → D-glucuronate + proton + Tolfenamic Acid 3 in the cytosol. N-(2-Formyl-3-Chlorophenyl) Anthranilic Acid beta-glucuronidase, encoded by 1116170.3.1735_56.peg.
- Water + Tolfenamic Acid M4A → D-glucuronate + proton + Tolfenamic Acid 1A in the cytosol. Tolfenamic Acid M4A beta-glucuronidase, encoded by 1116170.3.1735_56.peg.
- Water + N-(2-Methyl-3- Chloro-4-Hydroxyphenyl)-Anthranilic Acid → D-glucuronate + proton + Tolfenamic Acid 1A in the cytosol. N-(2-Methyl-3- Chloro-4-Hydroxyphenyl)-Anthranilic Acid beta-glucuronidase, encoded by 1116170.3.1735_56.peg.
- Water + Tolfenamic Acid M5A → D-glucuronate + Tolfenamic Acid 1B in the cytosol. Tolfenamic Acid M5A beta-glucuronidase, encoded by 1116170.3.1735_56.peg.
- Water + Tolfenamic Acid M5B → D-glucuronate + N-(2-Methyl-3-Chloro-5-Hydroxyphenyl)-Anthranilic Acid in the cytosol. Tolfenamic Acid M5B beta-glucuronidase, encoded by 1116170.3.1735_56.peg.
- Water + N-(2-Methyl-3-Chloro-5-Hydroxyphenyl)-Anthranilic Acid → D-glucuronate + proton + Tolfenamic Acid 1B in the cytosol. N-(2-Methyl-3-Chloro-5-Hydroxyphenyl)-Anthranilic Acid beta-glucuronidase, encoded by 1116170.3.1735_56.peg.
- Water + N-(2-Carboxy-3-Chlorophenyl)-Anthranilic Acid → D-glucuronate + proton + Tolfenamic Acid 4 in the cytosol. N-(2-Carboxy-3-Chlorophenyl)-Anthranilic Acid beta-glucuronidase, encoded by 1116170.3.1735_56.peg.
- Water + N-(2-Methyl-3-Chloro-4-Metoxyphenyl)-Anthranilic Acid → D-glucuronate + proton + Tolfenamic Acid 1X in the cytosol. N-(2-Methyl-3-Chloro-4-Metoxyphenyl)-Anthranilic Acid beta-glucuronidase, encoded by 1116170.3.1735_56.peg.
- Water + Telmisartan Glucuronide → D-glucuronate + proton + Telmisartan in the cytosol. Telmisartan Glucuronide beta-glucuronidase, encoded by 1116170.3.1735_56.peg.
- Water + Tolcapone N-Acetyl Amino Glucuronide → D-glucuronate + Tolcapone N-Acetyl Amino Metabolite in the cytosol. Tolcapone N-Acetyl Amino Glucuronide beta-glucuronidase, encoded by 1116170.3.1735_56.peg.
- Water + Tolcapone Amine Glucuronide → D-glucuronate + Tolcapone Amine Derivative in the cytosol. Tolcapone Amine Glucuronide beta-glucuronidase, encoded by 1116170.3.1735_56.peg.
- Water + Tolcapone 3-Beta-D-Glucuronide → D-glucuronate + Tolcapone in the cytosol. Tolcapone 3-Beta-D-Glucuronide beta-glucuronidase, encoded by 1116170.3.1735_56.peg.
- Water + Tempol 1-O-Glucuronide And 4-O-Glucoside → D-glucuronate + proton + Tempol 4-O-Glucoside in the cytosol. Tempol 1-O-Glucuronide And 4-O-Glucoside beta-glucuronidase, encoded by 1116170.3.1735_56.peg.
- Water + Tempol 4-O-Glucuronide → D-glucuronate + proton + Tempol Hydroxylamine in the cytosol. Tempol 4-O-Glucuronide beta-glucuronidase, encoded by 1116170.3.1735_56.peg.
- Water + thiomethyl-sulphoxide-acetaminophen-glucuronide → D-glucuronate + thiomethyl-sulphoxide-conjugate-acetaminophen in the cytosol. thiomethyl-sulphoxide-acetaminophen-glucuronide beta-glucuronidase, encoded by 1116170.3.1735_56.peg.
- 2 S-Adenosyl-L-homocysteine + Eltrombopag M3 (Glucuronide Conjugate) + 4 proton + 2 Nicotinamide adenine dinucleotide - reduced → 2 S-Adenosyl-L-methionine + D-glucuronate + 2 Nicotinamide adenine dinucleotide + Sb-611855 (Intermediate Of M3) in the cytosol. Eltrombopag M3 (Glucuronide Conjugate) beta-glucuronidase, encoded by 1116170.3.1735_56.peg.
- S-Adenosyl-L-methionine + glucuronide-conjugate of 3-methoxy-acetaminophen + Water → 3-methoxy-acetaminophen + S-Adenosyl-L-homocysteine + D-glucuronate + proton in the cytosol. glucuronide-conjugate of 3-methoxy-acetaminophen beta-glucuronidase, encoded by 1116170.3.1735_56.peg.

Genes: 1116170.3.1735_56.peg, 1116170.3.2261_36.peg, 1116170.3.1591_48.peg, 1116170.3.339.peg